# Cardiolipin Biosynthesis CL(a-13:0/15:0/i-15:0/19:0) (SMP0311319)

Organism: Mus musculus
Category: Metabolite Pathway / Metabolic

## Summary
Cardiolipin (CL) is an important component of the inner mitochondrial membrane where it constitutes about 20% of the total lipid composition. It is essential for the optimal function of numerous enzymes that are involved in mitochondrial energy metabolism (Wikipedia). Cardiolipin biosynthesis occurs mainly in the mitochondria, but there also exists an alternative synthesis route for CDP-diacylglycerol that takes place in the endoplasmic reticulum. This second route may supplement this pathway. All membrane-localized enzymes are coloured dark green in the image. First, dihydroxyacetone phosphate (or glycerone phosphate) from glycolysis is used by the cytosolic enzyme glycerol-3-phosphate dehydrogenase [NAD(+)] to synthesize sn-glycerol 3-phosphate. Second, the mitochondrial outer membrane enzyme glycerol-3-phosphate acyltransferase esterifies an acyl-group to the sn-1 position of sn-glycerol 3-phosphate to form 1-acyl-sn-glycerol 3-phosphate (lysophosphatidic acid or LPA). Third, the enzyme 1-acyl-sn-glycerol-3-phosphate acyltransferase converts LPA into phosphatidic acid (PA or 1,2-diacyl-sn-glycerol 3-phosphate) by esterifying an acyl-group to the sn-2 position of the glycerol backbone. PA is then transferred to the inner mitochondrial membrane to continue cardiolipin synthesis. Fourth, magnesium-dependent phosphatidate cytidylyltransferase catalyzes the conversion of PA into CDP-diacylglycerol. Fifth, CDP-diacylglycerol--glycerol-3-phosphate 3-phosphatidyltransferase synthesizes phosphatidylglycerophosphate (PGP). Sixth, phosphatidylglycerophosphatase and protein-tyrosine phosphatase dephosphorylates PGP to form phosphatidylglycerol (PG). Last, cardiolipin synthase catalyzes the synthesis of cardiolipin by transferring a phosphatidyl group from a second CDP-diacylglycerol to PG. It requires a divalent metal cation cofactor.

## References
PMID 3027100, PMID 3755721, PMID 3015943, PMID 1721057, PMID 16682971, PMID 16141072